One subsystem of KBase model GCF_000195875.1, a genome-scale metabolic model of Mycoplasmopsis pulmonis UAB CTIP: 7 reactions and 3 genes.
The model file names no subsystems; reactions are grouped by the subsystem or pathway that their identifiers have in BiGG, VMH, KEGG or MetaCyc, so a group may be only a fragment of its pathway.

1. Methylthioadenosine methylthioribohydrolase, EC 3.2.2.16, 3.2.2.9
   H2O + 5-Methylthioadenosine <=> Adenine + 5-Methylthio-D-ribose  (cytosol)
   Genes: MYPU_RS03990

2. S-Adenosyl-L-homocysteine homocysteinylribohydrolase, EC 3.2.2.9
   H2O + S-Adenosyl-homocysteine <=> Adenine + S-Ribosylhomocysteine  (cytosol)
   Genes: MYPU_RS03990

3. L-Cysteine hydrogen-sulfide-lyase (deaminating; pyruvate-forming), EC 4.1.99.1, 4.4.1.1, 4.4.1.28
   NH3 + Pyruvate + H+ + H2S => H2O + L-Cysteine  (cytosol)

4. 5-Methyltetrahydrofolate:L-homocysteine S-methyltransferase, EC 2.1.1.13
   Homocysteine + 5-Methyltetrahydrofolate => L-Methionine + Tetrahydrofolate  (cytosol)

5. ATP:L-methionine S-adenosyltransferase, EC 2.5.1.6
   H2O + ATP + L-Methionine => Phosphate + PPi + S-Adenosyl-L-methionine + H+  (cytosol)
   Genes: MYPU_RS03555

6. L-methionine:oxidized-thioredoxin S-oxidoreductase, EC 1.8.4.13, 1.8.4.14
   H2O + L-Methionine + trdox <=> L-Methionine S-oxide + trdrd  (cytosol)
   Genes: MYPU_RS03910

7. S-adenosyl-L-methionine methylthioadenosine-lyase (1-aminocyclopropane-1-carboxylate-forming), EC 4.4.1.14
   H+ + 5-Methylthioadenosine + 1-Aminocyclopropane-1-carboxylate => S-Adenosyl-L-methionine  (cytosol)

Subsystem: Cysteine and methionine metabolism